One subsystem of AGORA2 Aeromonas hydrophila 259, a genome-scale metabolic model of Aeromonas hydrophila 259, version 2.01: 6 reactions and 6 genes.

- CMP-N-acetyl-beta-neuraminate(2-) + alpha-N-acetylneuraminosyl-(2->3)-beta-D-galactosyl-(1->4)-beta-D-glucosylceramide(1-) <=> CMP + GD3 + H+ in the cytosol. CMP-N-acetylneuraminate:alpha-N-acetylneuraminyl-2,3-beta-D-galactoside alpha-2,8-N-acetylneuraminyltransferase, encoded by F882_RS0107110.
- alpha-N-Acetylneuraminyl-2,3-beta-D-galactosyl-R + CMP-N-acetyl-beta-neuraminate(2-) <=> alpha-N-Acetylneuraminyl-2,8-alpha-N-acetylneuraminyl-2,3-beta-D- galactosyl-R + CMP + H+ in the cytosol. CMP-N-acetylneuraminate:alpha-N-acetylneuraminyl-2,3-beta-D-galactoside alpha-2,8-N-acetylneuraminyltransferase, encoded by F882_RS0107110.
- N-acetylneuraminate + GT1b <=> GQ1 + H2O in the cytosol. Acylneuraminyl hydrolase, encoded by F882_RS0108725 or F882_RS0110040.
- N-acetylneuraminate + D-galactosyl-N-acylsphingosine + H+ <=> N-Acetylneuraminyl-Galactosylceramide + H2O in the cytosol. Acylneuraminyl hydrolase, encoded by F882_RS0110040 or F882_RS0108725.
- ganglioside GM1 + H2O <=> N-Acetyl-D-galactosaminyl-1,4-beta-N-acetylneuraminyl-2,3-alpha-D- galactosyl-1,4-beta-D-glucosylceramide + D-Galactose in the cytosol. D-Galactosyl-N-acetyl-D-galactosaminyl-(N-acetylneuraminyl)-D- galactosyl-D-glucosylceramide galactohydrolase, encoded by F882_RS0103640.
- D-Galactosyl-1,4-beta-D-glucosyl-R + UDP-D-galactose(2-) <=> D-Galactosyl-1,3-beta-D-galactosyl-1,4-beta-D-glucosyl-R + H+ + UDP in the cytosol. UDP-alpha-D-galactose:D-galactosyl-(1->4)-beta-D-glucosyl-R 3-beta-galactosyltransferase, encoded by F882_RS0102050 or WP_005303436.1.

Subsystem: N-glycan degradation